Path2Models BMID000000141838: Reactions with no subsystem (part 3 of 5)
Organism: Geodermatophilus obscurus (strain ATCC 25078 / DSM 43160 / JCM 3152 / G-20)
719 reactions and 602 genes.

- H(+) + N-acetylmuramoyl-L-alanyl-D-glutamyl-L-lysyl-D-alanine-diphosphoundecaprenyl-N-acetylglucosamine + NH4(+) ⇌ H(+) + N-acetylmuramoyl-L-alanyl-D-isoglutaminyl-L-lysyl-D-alanyl-diphosphoundecaprenyl-N-acetylglucosamine + H2O in the intracellular. MNXR21404_i, no gene assigned.
- H(+) + N-acetylmuramoyl-L-alanyl-D-isoglutaminyl-N-(β-D-asparatyl)-L-lysyl-D-alanine-diphosphoundecaprenyl-N-acetylglucosamine + ADP + phosphate ⇌ N-acetylmuramoyl-L-alanyl-D-isoglutaminyl-L-lysyl-D-alanyl-diphosphoundecaprenyl-N-acetylglucosamine + ATP + D-aspartate(1-) in the intracellular. MNXR21403_i (EC 6.3.1.12), no gene assigned.
- H2O + monocarboxylic acid amide ⇌ H(+) + NH4(+) + fatty acid anion in the intracellular. Monocarboxylic acid amide amidohydrolase (EC 3.5.1.4), encoded by MetaCyc_GI00_309_MONOMER or MetaCyc_GI00_1568_MONOMER or MetaCyc_GI00_2065_MONOMER or MetaCyc_GI00_2122_MONOMER or MetaCyc_GI00_5049_MONOMER.
- H(+) + fatty acid anion + phosphate ⇌ acyl monophosphate + H2O in the intracellular. Acyl phosphate phosphohydrolase (EC 3.6.1.7), encoded by MetaCyc_GI00_4073_MONOMER.
- H2O + aldehyde + dioxygen ⇌ H(+) + hydrogen peroxide + fatty acid anion in the intracellular. Aldehyde:oxygen oxidoreductase (EC 1.2.3.1), encoded by MetaCyc_GI00_172_MONOMER or MetaCyc_GI00_4721_MONOMER or MetaCyc_GI00_4984_MONOMER.
- H2O + an N-acylated aliphatic-L-amino acid ⇌ fatty acid anion + an aliphatic L-amino acid in the intracellular. MNXR61872_i (EC 3.5.1.14), encoded by MetaCyc_GI00_4427_MONOMER.
- H2O + aldehyde + NADP(+) ⇌ 2 H(+) + NADPH + fatty acid anion in the intracellular. aldehyde:NADP+ oxidoreductase (EC 1.2.1.4, 1.2.1.5), encoded by MetaCyc_GI00_1748_MONOMER or MetaCyc_GI00_1749_MONOMER or MetaCyc_GI00_1943_MONOMER or MetaCyc_GI00_1967_MONOMER or MetaCyc_GI00_2220_MONOMER or MetaCyc_GI00_2244_MONOMER or MetaCyc_GI00_2423_MONOMER or MetaCyc_GI00_2857_MONOMER or MetaCyc_GI00_3660_MONOMER or MetaCyc_GI00_3882_MONOMER or MetaCyc_GI00_4244_MONOMER or MetaCyc_GI00_4444_MONOMER.
- H(+) + NH4(+) ⇌ NH4(+) in the intracellular. MNXR24226_i, no gene assigned.
- H(+) + 2-iminoacetate + H2O ⇌ NH4(+) + glyoxylate in the intracellular. MNXR62931_i (EC 1.4.3.19), no gene assigned.
- L-4-hydroxy-2-keto-glutarate: C5H4O6 ⇌ glyoxylate + pyruvate in the intracellular. RXN-13990, no gene assigned.
- H2O + N-ethylglycine zwitterion + dioxygen ⇌ hydrogen peroxide + glyoxylate + ethylamine in the intracellular. N-ethylglycine:oxygen oxidoreductase (deaminating) (EC 1.4.3.19), encoded by MetaCyc_GI00_97_MONOMER.
- H2O + sarcosine + dioxygen ⇌ hydrogen peroxide + methylammonium + glyoxylate in the intracellular. sarcosine:oxygen oxidoreductase (deaminating) (EC 1.4.3.19), encoded by MetaCyc_GI00_97_MONOMER or MetaCyc_GI00_2909_MONOMER or MetaCyc_GI00_2910_MONOMER or MetaCyc_GI00_2911_MONOMER or MetaCyc_GI00_2912_MONOMER.
- D-threo-isocitrate(3-) ⇌ succinate(2-) + glyoxylate in the intracellular. MNXR3074_i (EC 4.1.3.1), encoded by MetaCyc_GI00_4857_MONOMER.
- H(+) + succinate(2-) + cystathionine ⇌ L-cysteine zwitterion + O-succinyl-L-homoserinate(1-) in the intracellular. R02508 (EC 2.5.1.48), encoded by Gobs_4210.
- (5-hydroxyindol-3-yl)acetaldehyde + L-cysteine zwitterion ⇌ 5-hydroxyindole thiazolidine carboxylate + H2O in the intracellular. MNXR21031_i, no gene assigned.
- CoA + O-succinyl-L-homoserinate(1-) ⇌ L-homoserine zwitterion + succinyl-CoA in the intracellular. MNXR61980_i (EC 2.3.1.46), no gene assigned.
- CoA + 3-oxoadipyl-CoA(5-) ⇌ acetyl-CoA(4-) + succinyl-CoA in the intracellular. MNXR63213_i (EC 2.3.1.174), encoded by MetaCyc_GI00_33_MONOMER.
- CO(2) + 2 reduced ferredoxin + succinyl-CoA ⇌ CoA + 2 oxidized ferredoxin + 2-oxoglutarate in the intracellular. MNXR61480_i (EC 1.2.7.3), no gene assigned.
- H(+) + 2-oxoglutarate ⇌ CO(2) + 4-oxobutanoate in the intracellular. 2-Oxoglutarate carboxy-lyase (EC 4.1.1.71), encoded by MetaCyc_GI00_4618_MONOMER.
- H(+) + a 2(R)-hydroperoxy fatty acid ⇌ CO(2) + H2O + fatty aldehyde in the intracellular. MNXR63219_i, no gene assigned.
- H(+) + pyruvate + a [pyruvate dehydrogenase E2 protein] N6-lipoyl-L-lysine ⇌ CO(2) + a [pyruvate dehydrogenase E2 protein] N6-S-acetyldihydrolipoyl-L-lysine in the intracellular. MNXR24112_i (EC 1.2.4.1), encoded by MetaCyc_GI00_4918_MONOMER.
- CoA + a [pyruvate dehydrogenase E2 protein] N6-S-acetyldihydrolipoyl-L-lysine ⇌ a [pyruvate dehydrogenase E2 protein] N6-dihydrolipoyl-L-lysine + acetyl-CoA(4-) in the intracellular. MNXR24111_i (EC 2.3.1.12), no gene assigned.
- H(+) + NADH(2-) + a [pyruvate dehydrogenase E2 protein] N6-lipoyl-L-lysine ⇌ a [pyruvate dehydrogenase E2 protein] N6-dihydrolipoyl-L-lysine + NAD(+) in the intracellular. MNXR24110_i (EC 1.8.1.4), no gene assigned.
- H(+) + NADH(2-) + a trans-2-enoyl-[acyl-carrier protein] ⇌ a 2,3,4-saturated fatty acyl-[acp] + NAD(+) in the intracellular. MNXR20330_i (EC 1.3.1.9), no gene assigned.
- H(+) + a trans-2-enoyl-[acyl-carrier protein] + NADPH ⇌ NADP(+) + a 2,3,4-saturated fatty acyl-[acp] in the intracellular. MNXR20331_i (EC 1.3.1.10), no gene assigned.
- CO(2) + a 3-oxoacyl-[acp] + holo-[acyl-carrier protein] ⇌ a 2,3,4-saturated fatty acyl-[acp] + a malonyl-[acp] in the intracellular. MNXR36837_i (EC 2.3.1.41), no gene assigned.
- a 1,2-diacylglycerol-3-phosphate + holo-[acyl-carrier protein] ⇌ 1-acyl-sn-glycerol 3-phosphate + a 2,3,4-saturated fatty acyl-[acp] in the intracellular. MNXR63931_i (EC 2.3.1.51), no gene assigned.
- a 1,2-diacylglycerol-3-phosphate + holo-[acyl-carrier protein] ⇌ 1-acyl-sn-glycerol 3-phosphate + acyl-[acyl-carrier protein] in the intracellular. acyl-ACP:1-acyl-sn-glycerol-3-phosphate 2-O-acyltransferase (EC 2.3.1.51), encoded by MetaCyc_GI00_4213_MONOMER.
- CO(2) + a 3-oxoacyl-[acp] + holo-[acyl-carrier protein] ⇌ a malonyl-[acp] + acyl-[acyl-carrier protein] in the intracellular. MNXR61508_i (EC 2.3.1.41), encoded by MetaCyc_GI00_148_MONOMER or MetaCyc_GI00_149_MONOMER or MetaCyc_GI00_3554_MONOMER.
- H(+) + holo-[acyl-carrier protein] + malonyl-CoA ⇌ CoA + a malonyl-[acp] in the intracellular. MNXR62017_i (EC 2.3.1.39), encoded by MetaCyc_GI00_151_MONOMER.
- CoA + CO(2) + an acetoacetyl-[acp] ⇌ acetyl-CoA(4-) + a malonyl-[acp] in the intracellular. MNXR19386_i (EC 2.3.1.180), encoded by MetaCyc_GI00_2491_MONOMER or MetaCyc_GI00_2452_MONOMER or MetaCyc_GI00_3552_MONOMER.
- a 3-oxo-glutaryl-[acp] methyl ester + CoA + CO(2) ⇌ a malonyl-[acp] + malonyl-CoA methyl ester in the intracellular. MNXR62388_i (EC 2.3.1.180), encoded by MetaCyc_GI00_2491_MONOMER or MetaCyc_GI00_2452_MONOMER or MetaCyc_GI00_3552_MONOMER.
- a 3-oxo-cis-vaccenoyl-[acp] + CO(2) + holo-[acyl-carrier protein] ⇌ a palmitoleoyl-[acp] + a malonyl-[acp] in the intracellular. MNXR36778_i (EC 2.3.1.179), no gene assigned.
- H2O + a palmitoleoyl-[acp] ⇌ H(+) + holo-[acyl-carrier protein] + palmitoleate in the intracellular. MNXR37888_i (EC 3.1.2.14), no gene assigned.
- holo-[acyl-carrier protein] + a [glycine-cleavage complex H protein] N6-octanoyl-L-lysine ⇌ an octanoyl-[acp] + glycine cleavage system lipoyl carrier in the intracellular. MNXR62757_i (EC 2.3.1.181), encoded by MetaCyc_GI00_3404_MONOMER.
- H(+) + an octanoyl-[acp] + malonyl-CoA ⇌ CoA + CO(2) + a 3-oxo-decanoyl-[acp] in the intracellular. MNXR63794_i (EC 2.3.1.41), encoded by MetaCyc_GI00_148_MONOMER or MetaCyc_GI00_149_MONOMER or MetaCyc_GI00_3554_MONOMER.
- CO(2) + a 3-oxo-decanoyl-[acp] + holo-[acyl-carrier protein] ⇌ an octanoyl-[acp] + a malonyl-[acp] in the intracellular. MNXR37882_i (EC 2.3.1.41), no gene assigned.
- a 3-oxo-petroslinoyl-[acp] + CO(2) + holo-[acyl-carrier protein] ⇌ a Δ4-hexadecenoyl-[acp] + a malonyl-[acp] in the intracellular. MNXR37790_i, no gene assigned.
- a cis-Δ3-decenoyl-[acp] + a malonyl-[acp] ⇌ a 3-oxo-cis-Δ5-dodecenoyl-[acp] + CO(2) + holo-[acyl-carrier protein] in the intracellular. MNXR37931_i, no gene assigned.
- H(+) + a 3-oxo-cis-Δ5-dodecenoyl-[acp] + NADPH ⇌ a 3R-hydroxy cis Δ5-dodecenoyl-[acp] + NADP(+) in the intracellular. MNXR24130_i (EC 1.1.1.100), encoded by MetaCyc_GI00_2132_MONOMER.
- a trans-Δ3-cis-Δ5-dodecenoyl-[acp] + H2O ⇌ a 3R-hydroxy cis Δ5-dodecenoyl-[acp] in the intracellular. MNXR24131_i (EC 4.2.1.59), no gene assigned.
- 3 H(+) + NADP(+) + divinyl protochlorophyllide a ⇌ NADPH + 131-oxo-magnesium-protoporphyrin IX 13-monomethyl ester in the intracellular. MNXR37828_i (EC 1.14.13.-), no gene assigned.
- 3 H(+) + NADP(+) + 131-oxo-magnesium-protoporphyrin IX 13-monomethyl ester ⇌ NADPH + 131-hydroxy-magnesium-protoporphyrin IX 13-monomethyl ester in the intracellular. MNXR37827_i (EC 1.14.13.-), no gene assigned.
- H2O + NADPH + magnesium-protoporphyrin IX 13-monomethyl ester ⇌ 3 H(+) + NADP(+) + 131-hydroxy-magnesium-protoporphyrin IX 13-monomethyl ester in the intracellular. MNXR52397_i (EC 1.14.13.-), no gene assigned.
- H(+) + a trans-Δ3-cis-Δ7-tetradecenoyl-[acp] + NADPH ⇌ a cis-Δ7-tetradecenoyl-[acp] + NADP(+) in the intracellular. MNXR20967_i (EC 1.3.1.10), no gene assigned.
- a 3-oxo-cis-Δ9-hexadecenoyl-[acp] + CO(2) + holo-[acyl-carrier protein] ⇌ a cis-Δ7-tetradecenoyl-[acp] + a malonyl-[acp] in the intracellular. MNXR37316_i (EC 2.3.1.41), no gene assigned.
- CO(2) + an acetoacetyl-[acp] + holo-[acyl-carrier protein] ⇌ acetyl-[acyl-carrier protein] + a malonyl-[acp] in the intracellular. MNXR47463_i (EC 2.3.1.41), encoded by MetaCyc_GI00_148_MONOMER or MetaCyc_GI00_149_MONOMER or MetaCyc_GI00_3554_MONOMER.
- a cis-docos-3-enoyl-[acp] + a malonyl-[acp] ⇌ a cis-delta5-3-oxo-C24:1-[acp] + CO(2) + holo-[acyl-carrier protein] in the intracellular. MNXR64038_i (EC 2.3.1.41), no gene assigned.
- H(+) + a cis-delta5-3-oxo-C24:1-[acp] + NADPH ⇌ a cis-delta5-3-hydroxyC24:1-[acp] + NADP(+) in the intracellular. MNXR64080_i (EC 1.1.1.100), no gene assigned.
- H(+) + a trans-Δ3-cis-Δ9-hexadecenoyl-[acp] + NADPH ⇌ NADP(+) + a palmitoleoyl-[acp] in the intracellular. MNXR20971_i (EC 1.3.1.10), no gene assigned.
- H(+) + a cis-vaccen-2-enoyl-[acp] + NADPH ⇌ a cis-vaccenoyl-[acp] + NADP(+) in the intracellular. MNXR23894_i, no gene assigned.
- H(+) + cis-vaccenate + holo-[acyl-carrier protein] ⇌ a cis-vaccenoyl-[acp] + H2O in the intracellular. MNXR37890_i (EC 3.1.2.14), no gene assigned.
- H(+) + a trans-Δ3-cis-Δ5-dodecenoyl-[acp] + NADPH ⇌ a cis-Δ5-dodecenoyl-[acp] + NADP(+) in the intracellular. MNXR24132_i (EC 1.3.1.10), no gene assigned.
- a 3-oxo-cis-Δ7-tetradecenoyl-[acp] + CO(2) + holo-[acyl-carrier protein] ⇌ a cis-Δ5-dodecenoyl-[acp] + a malonyl-[acp] in the intracellular. MNXR37315_i (EC 2.3.1.41), encoded by MetaCyc_GI00_148_MONOMER or MetaCyc_GI00_149_MONOMER or MetaCyc_GI00_3554_MONOMER.
- a cis-delta13-C32:1-[acp] + a malonyl-[acp] ⇌ a cis-delta15-3-oxo-C34:1-[acp] + CO(2) + holo-[acyl-carrier protein] in the intracellular. MNXR64047_i (EC 2.3.1.41), no gene assigned.
- H(+) + a cis-delta15-3-oxo-C34:1-[acp] + NADPH ⇌ a cis-delta15-3-hydroxyC34:1-[acp] + NADP(+) in the intracellular. MNXR64051_i (EC 1.1.1.100), encoded by MetaCyc_GI00_2132_MONOMER.
- 1-pyrroline-3-hydroxy-5-carboxylate + NADP(+) + 2 H2O ⇌ NADPH + H(+) + 4-hydroxy-L-glutamate: C5H8NO5 in the intracellular. RXN-14050, encoded by MetaCyc_GI00_1447_MONOMER.
- 2 H(+) + riboflavin + NADPH ⇌ H(+) + reduced riboflavin + NADP(+) in the intracellular. reduced-riboflavin:NADP+ oxidoreductase (EC 1.5.1.30, 1.5.1.41), encoded by MetaCyc_GI00_2181_MONOMER.
- H(+) + oxalatosuccinate(3-) + NADPH ⇌ D-threo-isocitrate(3-) + NADP(+) in the intracellular. MNXR5632_i (EC 1.1.1.-, 1.1.1.42), encoded by MetaCyc_GI00_4465_MONOMER.
- H2O + cis-aconitate(3-) ⇌ D-threo-isocitrate(3-) in the intracellular. MNXR444_i (EC 4.2.1.3), no gene assigned.
- citrate ⇌ D-threo-isocitrate(3-) in the intracellular. RXN-14047, encoded by MetaCyc_GI00_2108_MONOMER or MetaCyc_GI00_2859_MONOMER.
- D-threo-isocitrate(3-) + NADP(+) ⇌ CO(2) + 2-oxoglutarate + NADPH in the intracellular. MNXR3069_i (EC 1.1.1.42), encoded by MetaCyc_GI00_4465_MONOMER.
- 3 H(+) + NH4(+) + 2 reduced ferredoxin + 2-oxoglutarate ⇌ 2 oxidized ferredoxin + H2O + L-glutamate in the intracellular. L-glutamate:ferredoxin oxidoreductase (deaminating) (EC 1.4.7.1), encoded by MetaCyc_GI00_2180_MONOMER or MetaCyc_GI00_3251_MONOMER.
- H(+) + CO(2) + reduced ferredoxin ⇌ oxidized ferredoxin + H2O + carbon monoxide in the intracellular. MNXR57132_i (EC 1.2.7.4), encoded by MetaCyc_GI00_171_MONOMER or MetaCyc_GI00_4982_MONOMER.
- 2 H(+) + 2 ferrocytochrome b-561 + CO(2) ⇌ 2 ferricytochrome b-561 + H2O + carbon monoxide in the intracellular. MNXR61462_i (EC 1.2.2.4), encoded by MetaCyc_GI00_171_MONOMER or MetaCyc_GI00_4982_MONOMER.
- CoA + a [methyl-Co(III) corrinoid Fe-S protein] + carbon monoxide ⇌ acetyl-CoA(4-) + a [Co(I) corrinoid Fe-S protein] in the intracellular. MNXR61853_i (EC 2.3.1.169), no gene assigned.
- 5-methyltetrahydrofolate(2-) + a [Co(I) corrinoid Fe-S protein] ⇌ (6S)-5,6,7,8-tetrahydrofolate + a [methyl-Co(III) corrinoid Fe-S protein] in the intracellular. MNXR20546_i (EC 2.1.1.258), no gene assigned.
- (6S)-5,6,7,8-tetrahydrofolate + N-formylmethionyl-tRNA(fMet) ⇌ 10-formyltetrahydrofolate(2-) + L-methionyl-tRNA(fMet) in the intracellular. MNXR62026_i (EC 2.1.2.9), encoded by MetaCyc_GI00_3152_MONOMER.
- (6R)-5,10-methylenetetrahydrofolate + H2O ⇌ formaldehyde + (6S)-5,6,7,8-tetrahydrofolate in the intracellular. R09093, no gene assigned.
- formaldehyde + mycothiol ⇌ S-(hydroxymethyl)mycothiol in the intracellular. MNXR22760_i (EC 1.1.1.306), no gene assigned.
- H(+) + NADH(2-) + S-formylmycothiol ⇌ S-(hydroxymethyl)mycothiol + NAD(+) in the intracellular. S-(hydroxymethyl)mycothiol:NAD+ oxidoreductase (EC 1.1.1.306), encoded by MetaCyc_GI00_2914_MONOMER or MetaCyc_GI00_2931_MONOMER or MetaCyc_GI00_4820_MONOMER.
- 3 H(+) + 2 NADH(2-) + L-histidine zwitterion ⇌ L-histidinol(1+) + H2O + 2 NAD(+) in the intracellular. L-Histidinol:NAD+ oxidoreductase (EC 1.1.1.23), encoded by MetaCyc_GI00_3280_MONOMER.
- 2 H2O + L-1-piperideine-6-carboxylate + NAD(+) ⇌ H(+) + NADH(2-) + L-2-aminoadipate in the intracellular. MNXR23091_i (EC 1.2.1.-), encoded by MetaCyc_GI00_1967_MONOMER.
- NADH(2-) + H2O ⇌ (6S)-6beta-hydroxy-1,4,5,6-tetrahydronicotinamide adenine dinucleotide in the intracellular. MNXR22348_i, no gene assigned.
- NADH(2-) + H2O ⇌ (6R)-6beta-hydroxy-1,4,5,6-tetrahydronicotinamide adenine dinucleotide in the intracellular. MNXR22349_i, no gene assigned.
- H(+) + NADH(2-) + a [lipoyl-carrier protein] N6-lipoyl-L-lysine ⇌ a [lipoyl-carrier protein] N6-dihydrolipoyl-L-lysine + NAD(+) in the intracellular. MNXR61473_i (EC 1.8.1.4), encoded by MetaCyc_GI00_2994_MONOMER or MetaCyc_GI00_3398_MONOMER.
- H(+) + NADH(2-) + an [apo BCAA dehydrogenase E2 protein] N6-lipoyl-L-lysine ⇌ an [apo BCAA dehydrogenase E2 protein] N6-dihydrolipoyl-L-lysine + NAD(+) in the intracellular. MNXR22918_i (EC 1.8.1.4), no gene assigned.
- H(+) + NADH(2-) + lipoamide ⇌ (R)-dihydrolipoamide + NAD(+) in the intracellular. Dihydrolipoamide:NAD+ oxidoreductase (EC 1.8.1.4), encoded by MetaCyc_GI00_2994_MONOMER or MetaCyc_GI00_3398_MONOMER.
- H2O + octanal + NAD(+) ⇌ 2 H(+) + NADH(2-) + octanoate in the intracellular. MNXR20704_i (EC 1.2.1.3), encoded by MetaCyc_GI00_1748_MONOMER or MetaCyc_GI00_1749_MONOMER or MetaCyc_GI00_1943_MONOMER or MetaCyc_GI00_1967_MONOMER or MetaCyc_GI00_2220_MONOMER or MetaCyc_GI00_2244_MONOMER or MetaCyc_GI00_2423_MONOMER or MetaCyc_GI00_2857_MONOMER or MetaCyc_GI00_3660_MONOMER or MetaCyc_GI00_3882_MONOMER or MetaCyc_GI00_4244_MONOMER or MetaCyc_GI00_4444_MONOMER.
- H(+) + NADH(2-) + 3-methylthiopropanal ⇌ 3-methylthiopropanol + NAD(+) in the intracellular. MNXR22914_i (EC 1.1.1.1), encoded by MetaCyc_GI00_2543_MONOMER.
- H(+) + NADH(2-) + a [2-oxoglutarate dehydrogenase E2 protein] N6-lipoyl-L-lysine ⇌ a [2-oxoglutarate dehydrogenase E2 protein] N6-dihydrolipoyl-L-lysine + NAD(+) in the intracellular. MNXR22917_i (EC 1.8.1.4), encoded by MetaCyc_GI00_4220_MONOMER.
- CoA + 2-oxoglutarate + NAD(+) ⇌ NADH(2-) + CO(2) + succinyl-CoA in the intracellular. MNXR61625_i, encoded by MetaCyc_GI00_4220_MONOMER.
- ADP + phosphate + succinyl-CoA ⇌ CoA + succinate(2-) + ATP in the intracellular. MNXR64187_i (EC 6.2.1.5), encoded by MetaCyc_GI00_4475_MONOMER or MetaCyc_GI00_4476_MONOMER.
- H(+) + CoA + succinate(2-) + GTP ⇌ GDP(2-) + phosphate + succinyl-CoA in the intracellular. MNXR64188_i (EC 6.2.1.4), encoded by MetaCyc_GI00_4475_MONOMER.
- (R)-methylmalonyl-CoA ⇌ succinyl-CoA in the intracellular. MNXR62033_i (EC 5.4.99.2), encoded by MetaCyc_GI00_2253_MONOMER or MetaCyc_GI00_4177_MONOMER or MetaCyc_GI00_4425_MONOMER or MetaCyc_GI00_4426_MONOMER.
- 3-oxo monocarboxylic acid + succinyl-CoA ⇌ 3-oxo-fatty acyl-CoA(4-) + succinate(2-) in the intracellular. MNXR61630_i (EC 2.8.3.5), encoded by MetaCyc_GI00_4389_MONOMER or MetaCyc_GI00_4390_MONOMER.
- CoA + 3-oxo-fatty acyl-CoA(4-) ⇌ acetyl-CoA(4-) + a 2,3,4-saturated fatty acyl CoA in the intracellular. MNXR61995_i (EC 2.3.1.16), encoded by MetaCyc_GI00_33_MONOMER or MetaCyc_GI00_312_MONOMER or MetaCyc_GI00_947_MONOMER or MetaCyc_GI00_1914_MONOMER.
- H2O + 3-[(3aS,4S,5R,7aS)-5-hydroxy-7a-methyl-1-oxo-octahydro-1H-inden-4-yl]-3-oxopropanoyl-CoA ⇌ H(+) + 3-[(3aS,4S,5R,7aS)-5-hydroxy-7a-methyl-1-oxo-octahydro-1H-indene-4-carboxylate + acetyl-CoA(4-) in the intracellular. MNXR22346_i (EC 3.1.2.-), no gene assigned.
- CoA + 2-amino-4-oxopentanoic acid zwitterion ⇌ D-alanine zwitterion + acetyl-CoA(4-) in the intracellular. 2-amino-4-ketopentanoate thiolase (EC 2.3.1.-), no gene assigned.
- CoA + 3-oxo-5,6-dehydrosuberyl-CoA ⇌ acetyl-CoA(4-) + 2,3-dehydroadipyl-CoA in the intracellular. MNXR63950_i (EC 2.3.1.16, 2.3.1.n11), encoded by MetaCyc_GI00_1914_MONOMER.
- H2O + 2,3-dehydroadipyl-CoA ⇌ 3-hydroxyadipyl-CoA in the intracellular. MNXR63951_i (EC 4.2.1.17), encoded by MetaCyc_GI00_63_MONOMER or MetaCyc_GI00_911_MONOMER or MetaCyc_GI00_1662_MONOMER or MetaCyc_GI00_1684_MONOMER or MetaCyc_GI00_1767_MONOMER or MetaCyc_GI00_2102_MONOMER or MetaCyc_GI00_2260_MONOMER or MetaCyc_GI00_2550_MONOMER or MetaCyc_GI00_3707_MONOMER or MetaCyc_GI00_3816_MONOMER or MetaCyc_GI00_4142_MONOMER or MetaCyc_GI00_4174_MONOMER or MetaCyc_GI00_302_MONOMER.
- CoA + 3-oxohexanoyl-CoA ⇌ acetyl-CoA(4-) + butanoyl-CoA in the intracellular. MNXR62627_i (EC 2.3.1.16), encoded by MetaCyc_GI00_33_MONOMER or MetaCyc_GI00_312_MONOMER or MetaCyc_GI00_947_MONOMER or MetaCyc_GI00_1914_MONOMER.
- CoA + 3,22-dioxochol-4-en-24-oyl-CoA ⇌ acetyl-CoA(4-) + 3-oxo-23,24-bisnorchol-4-en-22-oyl-CoA in the intracellular. MNXR22325_i (EC 2.3.1.16), encoded by MetaCyc_GI00_33_MONOMER or MetaCyc_GI00_312_MONOMER or MetaCyc_GI00_947_MONOMER or MetaCyc_GI00_1914_MONOMER.
- CoA + 3-oxodecanoyl-CoA ⇌ acetyl-CoA(4-) + octanoyl-CoA(4-) in the intracellular. MNXR63113_i (EC 2.3.1.16), no gene assigned.
- CoA + 4-hydroxybenzoyl-acetyl-CoA ⇌ acetyl-CoA(4-) + 4-hydroxybenzoyl-CoA(4-) in the intracellular. MNXR21332_i (EC 2.3.1.16), encoded by MetaCyc_GI00_33_MONOMER or MetaCyc_GI00_312_MONOMER or MetaCyc_GI00_947_MONOMER or MetaCyc_GI00_1914_MONOMER.
- H(+) + CoA + N-acetylphosphinatothricinate(2-) ⇌ acetyl-CoA(4-) + phosphinothricin(1-) in the intracellular. acetyl-CoA:phosphinothricin N-acetyltransferase (EC 2.3.1.183), encoded by MetaCyc_GI00_2252_MONOMER.
- a biotinylated [BCCP dimer] + malonyl-CoA ⇌ a carboxylated-biotinylated [BCCP dimer] + acetyl-CoA(4-) in the intracellular. MNXR63875_i (EC 6.4.1.2), no gene assigned.
- H(+) + a carboxylated-biotinylated [BCCP dimer] + ADP + phosphate ⇌ ATP + bicarbonate + a biotinylated [BCCP dimer] in the intracellular. MNXR20175_i (EC 6.3.4.14), no gene assigned.
- H(+) + ADP + phosphate + (S)-methylmalonyl-CoA ⇌ ATP + bicarbonate + propanoyl-CoA in the intracellular. MNXR62080_i (EC 6.4.1.3), encoded by MetaCyc_GI00_4416_MONOMER.
- H(+) + ADP + phosphate + 3-methylglutaconyl-CoA ⇌ ATP + bicarbonate + 3-methylcrotonyl-CoA in the intracellular. MNXR62030_i (EC 6.4.1.4), encoded by MetaCyc_GI00_1494_MONOMER.
- 2 H(+) + carbamoyl phosphate(2-) + 2 ADP + phosphate ⇌ NH4(+) + 2 ATP + bicarbonate in the intracellular. R07641 (EC 6.3.4.16, 6.3.5.5), encoded by MetaCyc_GI00_154_MONOMER or MetaCyc_GI00_1497_MONOMER or MetaCyc_GI00_2451_MONOMER or MetaCyc_GI00_3165_MONOMER or MetaCyc_GI00_4419_MONOMER or MetaCyc_GI00_3166_MONOMER.
- oxaloacetate + phosphate ⇌ bicarbonate + phosphoenolpyruvate in the intracellular. MNXR6776_i (EC 4.1.1.31), encoded by MetaCyc_GI00_855_MONOMER.
- pyruvate + 3'-phospho-L-histidine ⇌ a [protein]-L-histidine + phosphoenolpyruvate in the intracellular. MNXR61613_i (EC 2.7.3.9), encoded by MetaCyc_GI00_4909_MONOMER.
- H(+) + a protein N-phospho-L-histidine + ADP ⇌ ATP + a [protein]-L-histidine in the intracellular. MNXR19579_i (EC 2.7.13.3), encoded by MetaCyc_GI00_763_MONOMER or MetaCyc_GI00_1132_MONOMER or MetaCyc_GI00_2042_MONOMER or MetaCyc_GI00_2282_MONOMER or MetaCyc_GI00_3148_MONOMER or MetaCyc_GI00_4659_MONOMER or MetaCyc_GI00_4873_MONOMER or MetaCyc_GI00_1047_MONOMER or MetaCyc_GI00_2971_MONOMER or MetaCyc_GI00_4112_MONOMER.
- H2O + phosphoenolpyruvate + an N-acyl-D-mannosamine 6-phosphate ⇌ N-acylneuraminate 9-phosphate + phosphate in the intracellular. MNXR61828_i (EC 2.5.1.57), encoded by MetaCyc_GI00_4386_MONOMER.
- NH4(+) + hydrogen peroxide + pyruvate ⇌ D-alanine zwitterion + H2O + dioxygen in the intracellular. D-alanine:oxygen oxidoreductase (deaminating) (EC 1.4.3.19, 1.4.3.3), encoded by MetaCyc_GI00_97_MONOMER.
- D-alanine zwitterion + UDP-N-acetylmuramoyl-L-alanyl-D-glutamyl-meso-2,6-diaminoheptanedioate-D-alanine(4-) ⇌ UDP-N-acetylmuramoyl-L-alanyl-D-glutamyl-6-carboxy-L-lysyl-D-alanyl-D-alanine + H2O in the intracellular. UDP-N-acetylmuramoyl-L-alanyl-D-glutamyl-6-carboxy-L-lysyl-D-alanyl-D-alanine carboxypeptidase (EC 3.4.17.8), encoded by MetaCyc_GI00_625_MONOMER.
- UDP-N-acetylmuramoyl-L-alanyl-D-glutamyl-6-carboxy-L-lysyl-D-alanyl-D-alanine + trans,octacis-decaprenyl phosphate ⇌ N-acetylmuramoyl-pentapeptide-diphospho-decaprenol + UMP(2-) in the intracellular. MNXR62269_i (EC 2.7.8.-), encoded by MetaCyc_GI00_3303_MONOMER.
- H(+) + N-acetylglucosamine--N-acetylmuramyl-(pentapeptide) pyrophosphoryl-decaprenol + UDP ⇌ N-acetylmuramoyl-pentapeptide-diphospho-decaprenol + UDP-N-acetyl-alpha-D-glucosamine(2-) in the intracellular. MNXR62270_i (EC 2.4.1.227), encoded by MetaCyc_GI00_3301_MONOMER.
- H(+) + N-acetylmuramoyl-L-alanyl-D-glutamyl-L-lysyl-D-alanine-diphosphoundecaprenyl-N-acetylglucosamine + UDP ⇌ N-acetylmuramoyl-L-alanyl-γ-D-glutamyl-L-lysyl- D-alanyl-diphosphoundecaprenol + UDP-N-acetyl-alpha-D-glucosamine(2-) in the intracellular. MNXR62354_i (EC 2.4.1.227), encoded by MetaCyc_GI00_3301_MONOMER.
- ditrans,octacis-undecaprenyl phosphate + UDP-N-acetylmuramoyl-L-alanyl-γ-D-glutamyl-L-lysyl-D-alanine ⇌ N-acetylmuramoyl-L-alanyl-γ-D-glutamyl-L-lysyl- D-alanyl-diphosphoundecaprenol + UMP(2-) in the intracellular. MNXR37391_i (EC 2.7.8.13), encoded by MetaCyc_GI00_3303_MONOMER.
- UMP(2-) + α-D-galactosyl-diphosphoundecaprenol ⇌ ditrans,octacis-undecaprenyl phosphate + UDP-alpha-D-galactose in the intracellular. MNXR61617_i (EC 2.7.8.6), encoded by MetaCyc_GI00_380_MONOMER or MetaCyc_GI00_424_MONOMER or MetaCyc_GI00_425_MONOMER.
- UDP-N-acetylmuramoyl-L-alanyl-gamma-D-glutamyl-L-lysyl-D-alanyl-D-alanine(3-) + ditrans,octacis-undecaprenyl phosphate ⇌ undecaprenyldiphosphonato-N-acetylmuramoyl-L-alanyl-D-gamma-glutamyl-L-lysyl-D-alanyl-D-alanine + UMP(2-) in the intracellular. MNXR36198_i (EC 2.7.8.13), encoded by MetaCyc_GI00_3303_MONOMER.
- a peptidoglycan dimer (meso-diaminopimelate containing) + 2 H2O ⇌ a peptidoglycan with D,D cross-links (meso-diaminopimelate containing) + 2 D-alanine zwitterion + Undecaprenyl diphosphate in the intracellular. MNXR62348_i (EC 3.4.16.4), encoded by MetaCyc_GI00_625_MONOMER.
- H(+) + a peptidoglycan with D,D cross-link (E. faecium) + 4 D-alanine zwitterion + Undecaprenyl diphosphate ⇌ 2 a peptidoglycan dimer (E. faeciums) + 3 H2O in the intracellular. MNXR62358_i (EC 3.4.16.4), encoded by MetaCyc_GI00_625_MONOMER.
- H(+) + a peptidoglycan dimer (E. faeciums) + Undecaprenyl diphosphate ⇌ 2 N-acetylmuramoyl-L-alanyl-D-isoglutaminyl-N-(β-D-asparaginyl)-L-lysyl-D-alanyl-D-alanine-diphosphoundecaprenyl-N-acetylglucosamine in the intracellular. MNXR62357_i (EC 2.4.1.129), encoded by MetaCyc_GI00_39_MONOMER or MetaCyc_GI00_711_MONOMER or MetaCyc_GI00_3306_MONOMER or MetaCyc_GI00_5131_MONOMER.
- H(+) + a peptidoglycan with D,D cross-link (S. aureus) + 4 D-alanine zwitterion + Undecaprenyl diphosphate ⇌ 2 a peptidoglycan dimer (S. aureus) + 3 H2O in the intracellular. MNXR62278_i (EC 3.4.16.4), encoded by MetaCyc_GI00_625_MONOMER.
- H(+) + a peptidoglycan dimer (S. aureus) + Undecaprenyl diphosphate ⇌ 2 undecaprenyldiphospho-N-acetyl-(N-acetylglucosaminyl)muramoyl-L-alanyl-D-isoglutaminyl-(glycyl)5-L-lysyl-D-alanyl-D-alanine in the intracellular. MNXR62347_i (EC 2.4.1.129), encoded by MetaCyc_GI00_39_MONOMER or MetaCyc_GI00_711_MONOMER or MetaCyc_GI00_3306_MONOMER or MetaCyc_GI00_5131_MONOMER.
- D-alanine zwitterion + UDP-N-acetylmuramoyl-L-alanyl-γ-D-glutamyl-L-lysyl-D-alanine ⇌ UDP-N-acetylmuramoyl-L-alanyl-gamma-D-glutamyl-L-lysyl-D-alanyl-D-alanine(3-) + H2O in the intracellular. MNXR35070_i (EC 3.4.17.14), encoded by MetaCyc_GI00_625_MONOMER.
- H(+) + UDP-N-acetylmuramoyl-L-alanyl-gamma-D-glutamyl-L-lysyl-D-alanyl-D-alanine(3-) + ADP + phosphate ⇌ ATP + D-alanyl-D-alanine + UDP-N-acetylmuramoyl-L-alanyl-D-gamma-glutamyl-L-lysine(3-) in the intracellular. MNXR26369_i (EC 6.3.2.10), encoded by MetaCyc_GI00_3304_MONOMER.
- D-alanine zwitterion + a N-acetylglucosamine--N-acetylmuramyl-(tetrapeptide) pyrophosphoryl-undecaprenol ⇌ a lipid II + H2O in the intracellular. MNXR19851_i (EC 3.4.16.4), encoded by MetaCyc_GI00_625_MONOMER.
- H(+) + a peptidoglycan tetramer with L,D cross-links (L-lys-D-Asn-L-Lys) + 4 D-alanine zwitterion + Undecaprenyl diphosphate ⇌ 2 a peptidoglycan dimer (tetrapeptide) + 3 H2O in the intracellular. MNXR62356_i (EC 3.4.16.-), no gene assigned.
- 4 H2O + 2 a peptidoglycan dimer (mycobacteria) ⇌ H(+) + a peptidoglycan with D,D cross-links (mycobacteria) + 4 D-alanine zwitterion + ω, mono-trans,octa-cis-decaprenyl diphosphate in the intracellular. MNXR21182_i, encoded by MetaCyc_GI00_711_MONOMER.
- H(+) + ω, mono-trans,octa-cis-decaprenyl diphosphate + a peptidoglycan dimer (mycobacteria) ⇌ 2 N-acetylglucosamine--N-acetylmuramyl-(pentapeptide) pyrophosphoryl-decaprenol in the intracellular. MNXR21372_i (EC 2.4.1.-), encoded by MetaCyc_GI00_711_MONOMER.
- 4 H2O + 2 a peptidoglycan dimer (mycobacteria) ⇌ H(+) + a peptidoglycan with L,D cross-links (mycobacteria) + 4 D-alanine zwitterion + ω, mono-trans,octa-cis-decaprenyl diphosphate in the intracellular. MNXR21181_i, encoded by MetaCyc_GI00_1481_MONOMER.
- undecaprenyldiphosphonato-N-acetyl-(N-acetylglucosaminyl)muramoyl-L-alanyl-gamma-D-glutamyl-L-lysyl-D-alanyl-D-alanine + peptidoglycan ⇌ peptidoglycan + Undecaprenyl diphosphate in the intracellular. MNXR61525_i (EC 2.4.1.129), encoded by MetaCyc_GI00_39_MONOMER or MetaCyc_GI00_711_MONOMER or MetaCyc_GI00_3306_MONOMER or MetaCyc_GI00_5131_MONOMER.
- H(+) + a peptidoglycan dimer (meso-diaminopimelate containing) + Undecaprenyl diphosphate ⇌ 2 N-acetylmuramoyl-L-alanyl-D-glutamyl-meso-2,6-diaminopimelyl-D-alanyl-D-alanine-diphosphoundecaprenyl-N-acetylglucosamine in the intracellular. MNXR63920_i (EC 2.4.1.129), encoded by MetaCyc_GI00_39_MONOMER or MetaCyc_GI00_711_MONOMER or MetaCyc_GI00_3306_MONOMER or MetaCyc_GI00_5131_MONOMER.
- 2 Fe(2+) + 2 dioxygen ⇌ 2 Fe(3+) + 2 superoxide in the intracellular. MNXR22215_i, no gene assigned.
- H(+) + Fe(2+) + hydrogen peroxide ⇌ Fe(3+) + H2O + hydroxyl in the intracellular. MNXR62621_i, no gene assigned.
- H(+) + 8-oxo-dGTP ⇌ dGTP(3-) + hydroxyl in the intracellular. MNXR62372_i, no gene assigned.
- H(+) + 8-oxo-GTP ⇌ GTP + hydroxyl in the intracellular. MNXR62371_i, no gene assigned.
- 2 H(+) + 2 superoxide ⇌ hydrogen peroxide + dioxygen in the intracellular. superoxide:superoxide oxidoreductase (EC 1.15.1.1), encoded by MetaCyc_GI00_4226_MONOMER.
- 2 H2O + 4 ferricytochrome c ⇌ 4 a reduced c-type cytochrome + dioxygen in the intracellular. MNXR61914_i (EC 1.9.3.1), encoded by MetaCyc_GI00_3383_MONOMER or MetaCyc_GI00_1370_MONOMER or MetaCyc_GI00_3378_MONOMER or MetaCyc_GI00_3960_MONOMER.
- (S)-lactate + 2 ferricytochrome c ⇌ 2 a reduced c-type cytochrome + pyruvate in the intracellular. MNXR61999_i (EC 1.1.2.3), encoded by MetaCyc_GI00_3663_MONOMER or MetaCyc_GI00_3832_MONOMER.
- 2 H(+) + 2 a reduced c-type cytochrome + pyruvate ⇌ 2 ferricytochrome c + (R)-lactate in the intracellular. MNXR61920_i (EC 1.1.2.4), encoded by MetaCyc_GI00_256_MONOMER or MetaCyc_GI00_1815_MONOMER.
- pyruvate + 2-Hydroxyethyl-ThPP ⇌ H(+) + 2-acetyllactate + Thiamine diphosphate in the intracellular. 2-Acetolactate pyruvate-lyase (carboxylating) (EC 2.2.1.6), encoded by Gobs_1143 or Gobs_3087 or Gobs_4072 or Gobs_4073.
- H(+) + AMP + Thiamine diphosphate ⇌ ATP + thiamine(1+) in the intracellular. MNXR57101_i (EC 2.7.6.2), encoded by MetaCyc_GI00_3037_MONOMER.
- H2O + thiamine(1+) monophosphate(2-) ⇌ thiamine(1+) + phosphate in the intracellular. MNXR5047_i (EC 3.1.3.2), no gene assigned.
- Thiamine diphosphate + a [pyruvate dehydrogenase E2 protein] N6-S-acetyldihydrolipoyl-L-lysine ⇌ a [pyruvate dehydrogenase E2 protein] N6-lipoyl-L-lysine + 2-Hydroxyethyl-ThPP in the intracellular. MNXR62612_i, encoded by MetaCyc_GI00_4918_MONOMER.